v4.1.2 (Halion1/dFBA-Y.lipo): Propanoate metabolism
Organism: Yarrowia lipolytica
23 reactions and 28 genes.

1. 4-aminobutyrate transaminase, EC 2.6.1.19
   2-oxoglutarate + gamma-aminobutyrate -> L-glutamate + succinic semialdehyde  (cytoplasm)
   Genes: YALI0E18238g
   Evidence: PMID 10590462
   KEGG R01648
   Note: Reaction included due to bidirectional BLAST with S. cerevisiae gene, added by getModelFromHomology

2. acetyl-CoA synthetase, EC 6.2.1.1
   acetate + ATP + CoA -> acetyl-CoA + AMP + diphosphate  (cytoplasm)
   Genes: YALI0F05962g
   Evidence: PMID 8910545
   KEGG R00235
   Note: Reaction included due to bidirectional BLAST with S. cerevisiae gene, added by getModelFromHomology

3. acetyl-CoA C-acetyltransferase, EC 2.3.1.9
   2 acetyl-CoA -> acetoacetyl-CoA + CoA  (cytoplasm)
   Genes: YALI0B08536g or YALI0E11099g

4. acetyl-CoA carboxylase, reaction, EC 6.3.4.14
   acetyl-CoA + ATP + bicarbonate -> ADP + H+ + malonyl-CoA + phosphate  (cytoplasm)
   Genes: YALI0E30591g and YALI0C11407g
   KEGG R00742
   Note: Reaction included due to orthology and bidirectional BLAST with S. cerevisiae gene, added by getModelFromHomology

5. acetyl-CoA synthetase, EC 6.2.1.1
   acetate + ATP + CoA -> acetyl-CoA + AMP + diphosphate  (mitochondrion)
   Genes: YALI0F05962g
   KEGG R00235
   Note: Reaction included due to bidirectional BLAST with S. cerevisiae gene, added by getModelFromHomology

6. acetyl-CoA C-acetyltransferase, EC 2.3.1.9
   2 acetyl-CoA -> acetoacetyl-CoA + CoA  (mitochondrion)
   Genes: YALI0B08536g or YALI0E11099g

7. acetyl-Coa carboxylase, EC 6.3.4.14, 6.4.1.2
   acetyl-CoA + ATP + bicarbonate -> ADP + H+ + phosphate + malonyl-CoA  (mitochondrion)
   Genes: YALI0C11407g
   Evidence: PMID 14761959
   KEGG R00742
   Note: Reaction included due to bidirectional BLAST with S. cerevisiae gene, added by getModelFromHomology

8. acetyl-CoA synthetase nuclear, EC 6.2.1.1
   ATP + CoA + acetate -> acetyl-CoA + AMP + diphosphate  (nucleus)
   Genes: YALI0F05962g
   Evidence: PMID 16857587
   KEGG R00235
   Note: Reaction included due to bidirectional BLAST with S. cerevisiae gene, added by getModelFromHomology

9. aconitase, EC 4.2.1.79
   2-methylcitrate <-> (2S,3R)-3-hydroxybutane-1,2,3-tricarboxylic acid  (mitochondrion)
   Genes: YALI0F02497g
   Evidence: PMID 16332871
   Note: Reaction included due to orthology and bidirectional BLAST with S. cerevisiae gene, added by getModelFromHomology

10. glycine cleavage system, EC 1.4.4.2, 1.8.1.4, 2.1.2.10
   L-glycine + NAD + THF -> 5,10-methylenetetrahydrofolate + ammonium + CO2 + NADH  (mitochondrion)
   Genes: YALI0E00242g and YALI0F02849g and YALI0D20768g and YALI0A09856g
   Note: Reaction included due to orthology and bidirectional BLAST with S. cerevisiae gene, added by getModelFromHomology, manual curated grRules

11. itaconate-CoA ligase (ADP-forming), EC 6.2.1.5
   ATP + CoA + itaconate <-> ADP + itaconyl-CoA + phosphate  (mitochondrion)
   Genes: YALI0D04741g and YALI0E24013g
   Evidence: PMID 9874242
   KEGG R02404
   Note: Reaction included due to orthology and bidirectional BLAST with S. cerevisiae gene, added by getModelFromHomology

12. L-lactaldehyde:NADP+ 1-oxidoreductase, EC 1.1.1.-, 1.1.1.21, 1.1.1.265, 1.1.1.283
   H+ + methylglyoxal + NADPH -> (S)-lactaldehyde + NADP(+)  (cytoplasm)
   Genes: YALI0B08052g or YALI0C20251g or YALI0D07062g or YALI0D07634g or YALI0D08778g or YALI0D11616g or YALI0D12386g or YALI0F09097g or YALI0F24937g
   Evidence: PMID 12722185
   KEGG R02260

13. pyruvate dehydrogenase, EC 1.2.4.1, 1.8.1.4, 2.3.1.12
   CoA + NAD + pyruvate -> acetyl-CoA + CO2 + NADH  (mitochondrion)
   Genes: YALI0E27005g and YALI0F20702g and YALI0D20768g and YALI0B09845g and YALI0D23683g
   Evidence: PMID 8433986
   KEGG R00209
   Note: Reaction included due to orthology and bidirectional BLAST with S. cerevisiae gene, added by getModelFromHomology, manual curated grRules

14. tetrahydrofolate aminomethyltransferase, EC 1.4.4.2, 1.8.1.4, 2.1.2.10
   5,10-methenyl-THF + H2O -> 5-formyltetrahydrofolic acid + H+  (mitochondrion)
   Genes: YALI0E00242g and YALI0F02849g and YALI0D20768g and YALI0A09856g
   Note: Reaction included due to orthology and bidirectional BLAST with S. cerevisiae gene, added by getModelFromHomology, manual curated grRules

15. glycine-cleavage complex (lipoamide), EC 1.4.4.2, 1.8.1.4, 2.1.2.10
   H+ + L-glycine + lipoamide -> CO2 + S(8)-aminomethyldihydrolipoamide  (mitochondrion)
   Genes: YALI0E00242g and YALI0F02849g and YALI0D20768g and YALI0A09856g
   Note: Reaction included due to orthology and bidirectional BLAST with S. cerevisiae gene, added by getModelFromHomology, manual curated grRules

16. glycine-cleavage system (lipoamide), EC 1.4.4.2, 1.8.1.4, 2.1.2.10
   S(8)-aminomethyldihydrolipoamide + THF -> 5,10-methylenetetrahydrofolate + ammonium + dihydrolipoamide  (mitochondrion)
   Genes: YALI0E00242g and YALI0F02849g and YALI0D20768g and YALI0A09856g
   Note: Reaction included due to orthology and bidirectional BLAST with S. cerevisiae gene, added by getModelFromHomology, manual curated grRules

17. glycine-cleavage complex (lipoamide), EC 1.2.4.2, 1.4.4.2, 1.8.1.4, 2.1.2.10, 2.3.1.61
   dihydrolipoamide + NAD -> H+ + lipoamide + NADH  (mitochondrion)
   Genes: YALI0E00242g and YALI0F02849g and YALI0D20768g and YALI0A09856g
   KEGG R01698
   Note: Reaction included due to orthology and bidirectional BLAST with S. cerevisiae gene, added by getModelFromHomology, manual curated grRules

18. oxoglutarate dehydrogenase (lipoamide), EC 1.2.4.2, 1.8.1.4, 2.3.1.61
   2-oxoglutarate + H+ + lipoamide -> CO2 + S(8)-succinyldihydrolipoamide  (mitochondrion)
   Genes: YALI0E16929g and YALI0D20768g and YALI0E33517g
   Evidence: PMID 10224250
   Note: Reaction included due to bidirectional BLAST with S. cerevisiae gene, added by getModelFromHomology

19. oxoglutarate dehydrogenase (dihydrolipoamide S-succinyltransferase), EC 1.2.4.2, 1.8.1.4, 2.3.1.61
   CoA + S(8)-succinyldihydrolipoamide -> dihydrolipoamide + succinyl-CoA  (mitochondrion)
   Genes: YALI0E16929g and YALI0D20768g and YALI0E33517g
   Evidence: PMID 2178788
   Note: Reaction included due to bidirectional BLAST with S. cerevisiae gene, added by getModelFromHomology

20. succinate-CoA ligase (ADP-forming), EC 6.2.1.5
   ADP + phosphate + succinyl-CoA -> ATP + CoA + succinate  (mitochondrion)
   Genes: YALI0D04741g and YALI0E24013g
   Evidence: PMID 9874242
   KEGG R00405
   Note: Reaction included due to orthology and bidirectional BLAST with S. cerevisiae gene, added by getModelFromHomology

21. glycine-cleavage complex (lipoylprotein), EC 1.4.4.2, 1.8.1.4, 2.1.2.10
   H+ + L-glycine + lipoylprotein -> CO2 + S(8)-aminomethyldihydrolipoylprotein  (mitochondrion)
   Genes: YALI0E00242g and YALI0F02849g and YALI0D20768g and YALI0A09856g
   KEGG R03425
   Note: Reaction included due to orthology and bidirectional BLAST with S. cerevisiae gene, added by getModelFromHomology, manual curated grRules

22. glycine-cleavage complex (lipoylprotein), EC 1.4.4.2, 1.8.1.4, 2.1.2.10
   S(8)-aminomethyldihydrolipoylprotein + THF -> 5,10-methylenetetrahydrofolate + ammonium + dihydrolipoylprotein  (mitochondrion)
   Genes: YALI0E00242g and YALI0F02849g and YALI0D20768g and YALI0A09856g
   Note: Reaction included due to orthology and bidirectional BLAST with S. cerevisiae gene, added by getModelFromHomology, manual curated grRules

23. glycine-cleavage complex (lipoylprotein), EC 1.4.4.2, 1.8.1.4, 2.1.2.10
   dihydrolipoylprotein + NAD -> H+ + lipoylprotein + NADH  (mitochondrion)
   Genes: YALI0E00242g and YALI0F02849g and YALI0D20768g and YALI0A09856g
   KEGG R03815
   Note: Reaction included due to orthology and bidirectional BLAST with S. cerevisiae gene, added by getModelFromHomology, manual curated grRules

Genes: YALI0E18238g, YALI0B08536g, YALI0E11099g, YALI0C11407g, YALI0E30591g, YALI0F05962g, YALI0F02497g, YALI0E00242g, YALI0F02849g, YALI0D20768g, YALI0A09856g, YALI0D04741g, YALI0E24013g, YALI0B08052g, YALI0C20251g, YALI0D07062g, YALI0D07634g, YALI0D08778g, YALI0D11616g, YALI0D12386g, YALI0F09097g, YALI0F24937g, YALI0E16929g, YALI0E33517g, YALI0E27005g, YALI0F20702g, YALI0B09845g, YALI0D23683g